M_xanthus_model_V5_5 (BondonMickael/M_xanthus-E_coli-Predation): Transport, Inner Membrane
Organism: an organism or community that the file does not name
28 reactions and 31 genes.
The model file names no subsystems; reactions are grouped by the subsystem or pathway that their identifiers have in BiGG, VMH, KEGG or MetaCyc, so a group may be only a fragment of its pathway.

1. ornithine transport via ABC system [c] (rxn05156_c), EC 3.6.3.21
   ATP [cytosol] + H2O [cytosol] + Ornithine [extracellular space] -> ADP [cytosol] + H+ [cytosol] + Ornithine [cytosol] + Phosphate [cytosol]
   Genes: MXAN_5502

2. 4-Hydroxybenzoate transport via proton symport (rxn12549_c)
   4-Hydroxybenzoate [extracellular space] + H+ [extracellular space] <-> 4-Hydroxybenzoate [cytosol] + H+ [cytosol]
   Genes: MXAN_5760

3. D-glucosamine transport via PEP:Pyr PTS (rxn05569_c)
   GLUM [extracellular space] + Phosphoenolpyruvate [cytosol] -> D-Glucosamine phosphate [cytosol] + Pyruvate [cytosol]
   Genes: MXAN_6530 Closed in the default model.

4. maltose transport via PEP:Pyr PTS (rxn05607_c)
   Maltose [extracellular space] + Phosphoenolpyruvate [cytosol] <-> maltose-6-phosphate [cytosol] + Pyruvate [cytosol]
   Genes: MXAN_6530

5. arbutin transport via PEP:Pyr PTS (rxn05501_c)
   Ursin [extracellular space] + Phosphoenolpyruvate [cytosol] <-> Arbutin-6P [cytosol] + Pyruvate [cytosol]
   Genes: MXAN_6530

6. nonpolar-amino-acid-transporting ATPase [c] (rxn05161_c), EC 3.6.3.22
   ATP [cytosol] + H2O [cytosol] + L-Leucine [extracellular space] -> ADP [cytosol] + H+ [cytosol] + L-Leucine [cytosol] + Phosphate [cytosol]
   Genes: MXAN_6661 and MXAN_1151 and MXAN_1706 and MXAN_1262 and MXAN_6664 and MXAN_1763 and MXAN_6245 and MXAN_6662 and MXAN_6663 and MXAN_5999 and MXAN_6665

7. oligopeptide-transporting ATPase [c] (rxn05539_c), EC 3.6.3.23
   ATP [cytosol] + Cys-Gly [extracellular space] + H2O [cytosol] -> ADP [cytosol] + Cys-Gly [cytosol] + H+ [cytosol] + Phosphate [cytosol]
   Genes: MXAN_6456 Closed in the default model.

8. nonpolar-amino-acid-transporting ATPase [c] (rxn05219_c), EC 3.6.3.22
   ATP [cytosol] + H2O [cytosol] + L-Methionine [extracellular space] -> ADP [cytosol] + H+ [cytosol] + L-Methionine [cytosol] + Phosphate [cytosol]
   Genes: MXAN_0968 and MXAN_0966 and MXAN_0967 and MXAN_3911

9. Galactitol transport via PEP:Pyr PTS (rxn05567_c)
   Dulcose [extracellular space] + Phosphoenolpyruvate [cytosol] -> Galactitol 1-phosphate [cytosol] + Pyruvate [cytosol]
   Genes: MXAN_6530

10. ATP phosphohydrolase (polar-amino-acid-importing) [c] (rxn05151_c), EC 3.6.3.21
   ATP [cytosol] + H2O [cytosol] + L-Lysine [extracellular space] -> ADP [cytosol] + H+ [cytosol] + L-Lysine [cytosol] + Phosphate [cytosol]
   Genes: MXAN_5502

11. ATP phosphohydrolase (disaccharide-importing) [c] (rxn05608_c), EC 3.6.3.18
   ATP [cytosol] + H2O [cytosol] + Amylotriose [extracellular space] -> ADP [cytosol] + H+ [cytosol] + Amylotriose [cytosol] + Phosphate [cytosol]
   Genes: MXAN_5377 and MXAN_7225

12. D-mannose transport via PEP:Pyr PTS (rxn05610_c)
   D-Mannose [extracellular space] + Phosphoenolpyruvate [cytosol] -> D-mannose-6-phosphate [cytosol] + Pyruvate [cytosol]
   Genes: MXAN_6534 and MXAN_6530 and MXAN_6533 and MXAN_6532 and MXAN_6535

13. acetoacetate transport via proton symport (rxn05484_c)
   Acetoacetate [extracellular space] + H+ [extracellular space] -> Acetoacetate [cytosol] + H+ [cytosol]
   Genes: MXAN_0704 Closed in the default model.

14. Butyrate transport via proton symport, reversible [c] (rxn05683_c)
   Butyrate [extracellular space] + H+ [extracellular space] -> Butyrate [cytosol] + H+ [cytosol]
   Genes: MXAN_0704 Closed in the default model.

15. D-glucose transport via PEP:Pyr PTS [c] (rxn05226_c)
   D-Glucose [extracellular space] + Phosphoenolpyruvate [cytosol] -> D-glucose-6-phosphate [cytosol] + Pyruvate [cytosol]
   Genes: MXAN_6530 and MXAN_6531 and MXAN_1066

16. trehalose transport via PEP:Pyr PTS (rxn02005_c)
   Phosphoenolpyruvate [cytosol] + TRHL [extracellular space] -> Pyruvate [cytosol] + Trehalose 6-phosphate [cytosol]
   Genes: MXAN_6530

17. nonpolar-amino-acid-transporting ATPase [c] (rxn05168_c), EC 3.6.3.22
   ATP [cytosol] + H2O [cytosol] + L-Valine [extracellular space] -> ADP [cytosol] + H+ [cytosol] + Phosphate [cytosol] + L-Valine [cytosol]
   Genes: MXAN_6661 and MXAN_1151 and MXAN_1706 and MXAN_1262 and MXAN_6664 and MXAN_1763 and MXAN_6245 and MXAN_6662 and MXAN_6663 and MXAN_5999

18. Adenosylcobalamin transport via ABC system (periplasm) (rxn08070_c), EC 3.6.3.33
   Calomide [extracellular space] + ATP [cytosol] + H2O [cytosol] -> Calomide [cytosol] + ADP [cytosol] + H+ [cytosol] + Phosphate [cytosol]
   Genes: MXAN_6576 and MXAN_6575

19. D-alanyl-D-alanine (DalaDala) transport via ABC system (periplasm) (rxn08098_c), EC 3.6.3.23
   Ala-Ala [extracellular space] + ATP [cytosol] + H2O [cytosol] -> ADP [cytosol] + Ala-Ala [cytosol] + H+ [cytosol] + Phosphate [cytosol]
   Genes: MXAN_6456

20. Cob(1)alamin transport via ABC system (periplasm) (rxn08192_c), EC 3.6.3.33
   ATP [cytosol] + Cbl [extracellular space] + H2O [cytosol] -> ADP [cytosol] + Cbl [cytosol] + H+ [cytosol] + Phosphate [cytosol]
   Genes: MXAN_6576 and MXAN_6575

21. maltohexaose transport via ABC system (periplasm) (rxn08869_c)
   ATP [cytosol] + H2O [cytosol] + Maltohexaose [extracellular space] -> ADP [cytosol] + H+ [cytosol] + Maltohexaose [cytosol] + Phosphate [cytosol]
   Genes: MXAN_5377 and MXAN_7225

22. L-threonine efflux transport via proton antiport (periplasm) (rxn09304_c)
   H+ [extracellular space] + L-Threonine [cytosol] -> H+ [cytosol] + L-Threonine [extracellular space]
   Genes: MXAN_0155

23. L-homoserineserine efflux via proton symport (rxn08722_c)
   H+ [extracellular space] + L-Homoserine [cytosol] -> H+ [cytosol] + L-Homoserine [extracellular space]
   Genes: MXAN_0155

24. pyruvate reversible transport via proton symport [c] (rxn05469_c)
   H+ [extracellular space] + Pyruvate [extracellular space] -> H+ [cytosol] + Pyruvate [cytosol] Closed in the default model.

25. formate transport in via proton symport (rxn05559_c)
   Formate [extracellular space] + H+ [extracellular space] <-> Formate [cytosol] + H+ [cytosol]

26. CO2 transporter via diffusion [c] (rxn05467_c)
   CO2 [extracellular space] <-> CO2 [cytosol]

27. spermidine transport via ABC system (rxn05175_c), EC 3.6.3.31
   ATP [cytosol] + H2O [cytosol] + Spermidine [extracellular space] -> ADP [cytosol] + H+ [cytosol] + Phosphate [cytosol] + Spermidine [cytosol]

28. manganese transport in via proton symport (rxn05618_c), EC 2.A.55.-.-
   H+ [extracellular space] + Mn2+ [extracellular space] -> H+ [cytosol] + Mn2+ [cytosol]